Fatty acid biosynthesis - Bacillus subtilis BSn5
KEGG pathway bsn00061
Organism: Bacillus subtilis BSn5 (Prokaryotes > Bacteria > Bacilli > Bacillus)
Projected from a reference pathway through KEGG orthologs, so not all of it need apply to this organism.
Only part of this genome's gene assignments is listed here.
Class: Metabolism > Lipid metabolism

Fatty acid biosynthesis, elongation (module M00083, complete in this genome)
1. Acetyl-[acyl-carrier protein] + Malonyl-[acyl-carrier protein] => Acetoacetyl-[acp]. Acetyl-[acyl-carrier protein] + Malonyl-[acyl-carrier protein] <=> Acetoacetyl-[acp] + CO2 + Acyl-carrier protein (R04355, EC 2.3.1.179). Catalysed by 3-oxoacyl-[acyl-carrier-protein] synthase II: BSn5_17580.
2. Acetoacetyl-[acp] <=> (3R)-3-Hydroxybutanoyl-[acyl-carrier protein]. (3R)-3-Hydroxybutanoyl-[acyl-carrier protein] + NADP+ <=> Acetoacetyl-[acp] + NADPH + H+ (R04533, EC 1.1.1.100). Catalysed by 3-oxoacyl-[acyl-carrier protein] reductase: BSn5_04075, fabG (BSn5_05550), BSn5_07360, BSn5_07715, BSn5_17940, BSn5_20065, fabG (BSn5_20545).
3. (3R)-3-Hydroxybutanoyl-[acyl-carrier protein] <=> But-2-enoyl-[acyl-carrier protein]. (3R)-3-Hydroxybutanoyl-[acyl-carrier protein] <=> But-2-enoyl-[acyl-carrier protein] + H2O (R04428, EC 4.2.1.59). Catalysed by 3-hydroxyacyl-[acyl-carrier-protein] dehydratase: fabZ (BSn5_09120).
4. But-2-enoyl-[acyl-carrier protein] <=> Butyryl-[acp]. Butyryl-[acp] + NAD+ <=> But-2-enoyl-[acyl-carrier protein] + NADH + H+ (R04429, EC 1.3.1.9). Catalysed by enoyl-[acyl-carrier protein] reductase I: BSn5_17775. Alternatively: Butyryl-[acp] + NADP+ <=> But-2-enoyl-[acyl-carrier protein] + NADPH + H+ (R04430, EC 1.3.1.10, 1.3.1.104). Catalysed by enoyl-[acyl-carrier protein] reductase I: BSn5_17775; enoyl-[acyl-carrier protein] reductase III: BSn5_16190.
5. Butyryl-[acp] + Malonyl-[acyl-carrier protein] => 3-Oxohexanoyl-[acp]. Butyryl-[acp] + Malonyl-[acyl-carrier protein] <=> 3-Oxohexanoyl-[acp] + CO2 + Acyl-carrier protein (R04952, EC 2.3.1.179). Catalysed by 3-oxoacyl-[acyl-carrier-protein] synthase II: BSn5_17580.
6. 3-Oxohexanoyl-[acp] <=> (3R)-3-Hydroxyhexanoyl-[acyl-carrier protein]. (3R)-3-Hydroxyhexanoyl-[acyl-carrier protein] + NADP+ <=> 3-Oxohexanoyl-[acp] + NADPH + H+ (R04953, EC 1.1.1.100). Catalysed by 3-oxoacyl-[acyl-carrier protein] reductase: BSn5_04075, fabG, BSn5_07360, BSn5_07715, BSn5_17940, BSn5_20065.
7. (3R)-3-Hydroxyhexanoyl-[acyl-carrier protein] <=> trans-Hex-2-enoyl-[acp]. (3R)-3-Hydroxyhexanoyl-[acyl-carrier protein] <=> trans-Hex-2-enoyl-[acp] + H2O (R04954, EC 4.2.1.59). Catalysed by 3-hydroxyacyl-[acyl-carrier-protein] dehydratase: fabZ.
8. trans-Hex-2-enoyl-[acp] <=> Hexanoyl-[acp]. Hexanoyl-[acp] + NAD+ <=> trans-Hex-2-enoyl-[acp] + NADH + H+ (R04955, EC 1.3.1.9). Catalysed by enoyl-[acyl-carrier protein] reductase I: BSn5_17775. Alternatively: Hexanoyl-[acp] + NADP+ <=> trans-Hex-2-enoyl-[acp] + NADPH + H+ (R04956, EC 1.3.1.10, 1.3.1.104). Catalysed by enoyl-[acyl-carrier protein] reductase I: BSn5_17775; enoyl-[acyl-carrier protein] reductase III: BSn5_16190.
9. Hexanoyl-[acp] + Malonyl-[acyl-carrier protein] => 3-Oxooctanoyl-[acp]. Hexanoyl-[acp] + Malonyl-[acyl-carrier protein] <=> 3-Oxooctanoyl-[acp] + CO2 + Acyl-carrier protein (R04957, EC 2.3.1.179). Catalysed by 3-oxoacyl-[acyl-carrier-protein] synthase II: BSn5_17580.
10. 3-Oxooctanoyl-[acp] <=> (3R)-3-Hydroxyoctanoyl-[acyl-carrier protein]. (3R)-3-Hydroxyoctanoyl-[acyl-carrier protein] + NADP+ <=> 3-Oxooctanoyl-[acp] + NADPH + H+ (R04536, EC 1.1.1.100). Catalysed by 3-oxoacyl-[acyl-carrier protein] reductase: BSn5_04075, fabG, BSn5_07360, BSn5_07715, BSn5_17940, BSn5_20065.
11. (3R)-3-Hydroxyoctanoyl-[acyl-carrier protein] <=> trans-Oct-2-enoyl-[acp]. (3R)-3-Hydroxyoctanoyl-[acyl-carrier protein] <=> trans-Oct-2-enoyl-[acp] + H2O (R04537, EC 4.2.1.59). Catalysed by 3-hydroxyacyl-[acyl-carrier-protein] dehydratase: fabZ.
12. trans-Oct-2-enoyl-[acp] <=> Octanoyl-[acp]. Octanoyl-[acp] + NAD+ <=> trans-Oct-2-enoyl-[acp] + NADH + H+ (R04958, EC 1.3.1.9). Catalysed by enoyl-[acyl-carrier protein] reductase I: BSn5_17775. Alternatively: Octanoyl-[acp] + NADP+ <=> trans-Oct-2-enoyl-[acp] + NADPH + H+ (R04959, EC 1.3.1.10, 1.3.1.104). Catalysed by enoyl-[acyl-carrier protein] reductase I: BSn5_17775; enoyl-[acyl-carrier protein] reductase III: BSn5_16190.
13. Octanoyl-[acp] + Malonyl-[acyl-carrier protein] => 3-Oxodecanoyl-[acp]. Octanoyl-[acp] + Malonyl-[acyl-carrier protein] <=> 3-Oxodecanoyl-[acp] + CO2 + Acyl-carrier protein (R04960, EC 2.3.1.179). Catalysed by 3-oxoacyl-[acyl-carrier-protein] synthase II: BSn5_17580.
14. 3-Oxodecanoyl-[acp] <=> (3R)-3-Hydroxydecanoyl-[acyl-carrier protein]. (3R)-3-Hydroxydecanoyl-[acyl-carrier protein] + NADP+ <=> 3-Oxodecanoyl-[acp] + NADPH (R04534, EC 1.1.1.100). Catalysed by 3-oxoacyl-[acyl-carrier protein] reductase: BSn5_04075, fabG, BSn5_07360, BSn5_07715, BSn5_17940, BSn5_20065.
15. (3R)-3-Hydroxydecanoyl-[acyl-carrier protein] <=> trans-Dec-2-enoyl-[acp]. (3R)-3-Hydroxydecanoyl-[acyl-carrier protein] <=> trans-Dec-2-enoyl-[acp] + H2O (R04535, EC 4.2.1.59). Catalysed by 3-hydroxyacyl-[acyl-carrier-protein] dehydratase: fabZ.
16. trans-Dec-2-enoyl-[acp] <=> Decanoyl-[acp]. Decanoyl-[acp] + NAD+ <=> trans-Dec-2-enoyl-[acp] + NADH + H+ (R04961, EC 1.3.1.9). Catalysed by enoyl-[acyl-carrier protein] reductase I: BSn5_17775. Alternatively: Decanoyl-[acp] + NADP+ <=> trans-Dec-2-enoyl-[acp] + NADPH + H+ (R04962, EC 1.3.1.10, 1.3.1.104). Catalysed by enoyl-[acyl-carrier protein] reductase I: BSn5_17775; enoyl-[acyl-carrier protein] reductase III: BSn5_16190.
17. Decanoyl-[acp] + Malonyl-[acyl-carrier protein] => 3-Oxododecanoyl-[acp]. Decanoyl-[acp] + Malonyl-[acyl-carrier protein] <=> 3-Oxododecanoyl-[acp] + CO2 + Acyl-carrier protein (R04963, EC 2.3.1.179). Catalysed by 3-oxoacyl-[acyl-carrier-protein] synthase II: BSn5_17580.
18. 3-Oxododecanoyl-[acp] <=> (3R)-3-Hydroxydodecanoyl-[acyl-carrier protein]. (3R)-3-Hydroxydodecanoyl-[acyl-carrier protein] + NADP+ <=> 3-Oxododecanoyl-[acp] + NADPH + H+ (R04964, EC 1.1.1.100). Catalysed by 3-oxoacyl-[acyl-carrier protein] reductase: BSn5_04075, fabG, BSn5_07360, BSn5_07715, BSn5_17940, BSn5_20065.
19. (3R)-3-Hydroxydodecanoyl-[acyl-carrier protein] <=> trans-Dodec-2-enoyl-[acp]. (3R)-3-Hydroxydodecanoyl-[acyl-carrier protein] <=> trans-Dodec-2-enoyl-[acp] + H2O (R04965, EC 4.2.1.59). Catalysed by 3-hydroxyacyl-[acyl-carrier-protein] dehydratase: fabZ.
20. trans-Dodec-2-enoyl-[acp] <=> Dodecanoyl-[acyl-carrier protein]. Dodecanoyl-[acyl-carrier protein] + NAD+ <=> trans-Dodec-2-enoyl-[acp] + NADH + H+ (R04724, EC 1.3.1.9). Catalysed by enoyl-[acyl-carrier protein] reductase I: BSn5_17775. Alternatively: Dodecanoyl-[acyl-carrier protein] + NADP+ <=> trans-Dodec-2-enoyl-[acp] + NADPH + H+ (R04725, EC 1.3.1.10, 1.3.1.104). Catalysed by enoyl-[acyl-carrier protein] reductase I: BSn5_17775; enoyl-[acyl-carrier protein] reductase III: BSn5_16190.
21. Dodecanoyl-[acyl-carrier protein] + Malonyl-[acyl-carrier protein] => 3-Oxotetradecanoyl-[acp]. Dodecanoyl-[acyl-carrier protein] + Malonyl-[acyl-carrier protein] <=> 3-Oxotetradecanoyl-[acp] + CO2 + Acyl-carrier protein (R04726, EC 2.3.1.179). Catalysed by 3-oxoacyl-[acyl-carrier-protein] synthase II: BSn5_17580.
22. 3-Oxotetradecanoyl-[acp] <=> (3R)-3-Hydroxytetradecanoyl-[acyl-carrier protein]. (3R)-3-Hydroxytetradecanoyl-[acyl-carrier protein] + NADP+ <=> 3-Oxotetradecanoyl-[acp] + NADPH + H+ (R04566, EC 1.1.1.100). Catalysed by 3-oxoacyl-[acyl-carrier protein] reductase: BSn5_04075, fabG, BSn5_07360, BSn5_07715, BSn5_17940, BSn5_20065.
23. (3R)-3-Hydroxytetradecanoyl-[acyl-carrier protein] <=> trans-Tetradec-2-enoyl-[acp]. (3R)-3-Hydroxytetradecanoyl-[acyl-carrier protein] <=> trans-Tetradec-2-enoyl-[acp] + H2O (R04568, EC 4.2.1.59). Catalysed by 3-hydroxyacyl-[acyl-carrier-protein] dehydratase: fabZ.
24. trans-Tetradec-2-enoyl-[acp] <=> Tetradecanoyl-[acp]. Tetradecanoyl-[acp] + NAD+ <=> trans-Tetradec-2-enoyl-[acp] + NADH + H+ (R04966, EC 1.3.1.9). Catalysed by enoyl-[acyl-carrier protein] reductase I: BSn5_17775. Alternatively: Tetradecanoyl-[acp] + NADP+ <=> trans-Tetradec-2-enoyl-[acp] + NADPH + H+ (R04967, EC 1.3.1.10, 1.3.1.104). Catalysed by enoyl-[acyl-carrier protein] reductase I: BSn5_17775; enoyl-[acyl-carrier protein] reductase III: BSn5_16190.
25. Tetradecanoyl-[acp] + Malonyl-[acyl-carrier protein] => 3-Oxohexadecanoyl-[acp]. Tetradecanoyl-[acp] + Malonyl-[acyl-carrier protein] <=> 3-Oxohexadecanoyl-[acp] + CO2 + Acyl-carrier protein (R04968, EC 2.3.1.179). Catalysed by 3-oxoacyl-[acyl-carrier-protein] synthase II: BSn5_17580.
26. 3-Oxohexadecanoyl-[acp] <=> (3R)-3-Hydroxypalmitoyl-[acyl-carrier protein]. (3R)-3-Hydroxypalmitoyl-[acyl-carrier protein] + NADP+ <=> 3-Oxohexadecanoyl-[acp] + NADPH + H+ (R04543, EC 1.1.1.100). Catalysed by 3-oxoacyl-[acyl-carrier protein] reductase: BSn5_04075, fabG, BSn5_07360, BSn5_07715, BSn5_17940, BSn5_20065.
27. (3R)-3-Hydroxypalmitoyl-[acyl-carrier protein] <=> trans-Hexadec-2-enoyl-[acp]. (3R)-3-Hydroxypalmitoyl-[acyl-carrier protein] <=> trans-Hexadec-2-enoyl-[acp] + H2O (R04544, EC 4.2.1.59). Catalysed by 3-hydroxyacyl-[acyl-carrier-protein] dehydratase: fabZ.
28. trans-Hexadec-2-enoyl-[acp] <=> Hexadecanoyl-[acp]. Hexadecanoyl-[acp] + NAD+ <=> trans-Hexadec-2-enoyl-[acp] + NADH + H+ (R04969, EC 1.3.1.9). Catalysed by enoyl-[acyl-carrier protein] reductase I: BSn5_17775. Alternatively: Hexadecanoyl-[acp] + NADP+ <=> trans-Hexadec-2-enoyl-[acp] + NADPH + H+ (R04970, EC 1.3.1.10, 1.3.1.104). Catalysed by enoyl-[acyl-carrier protein] reductase I: BSn5_17775; enoyl-[acyl-carrier protein] reductase III: BSn5_16190.

Fatty acid biosynthesis, initiation (module M00082, partly present)
1. Acetyl-CoA <=> Malonyl-CoA. ATP + Acetyl-CoA + HCO3- <=> ADP + Orthophosphate + Malonyl-CoA (R00742, EC 6.4.1.2). Catalysed by acetyl-CoA carboxylase, biotin carboxylase subunit: BSn5_00475, BSn5_02720; acetyl-CoA carboxylase carboxyl transferase subunit alpha: BSn5_05430; acetyl-CoA carboxylase carboxyl transferase subunit beta: BSn5_05435.
2. Malonyl-CoA => Malonyl-[acyl-carrier protein]. Malonyl-CoA + Acyl-carrier protein <=> CoA + Malonyl-[acyl-carrier protein] (R01626, EC 2.3.1.39). Catalysed by [acyl-carrier-protein] S-malonyltransferase: BSn5_20060.
3. From the substrate of step 1: Acetyl-CoA => Acetyl-[acyl-carrier protein]. Reaction R01624.
4. Acetyl-[acyl-carrier protein] + Malonyl-[acyl-carrier protein] => Acetoacetyl-[acp]. Reaction R04355 (BSn5_17580), as in step 1 of module M00083.
- Alternative to steps 3-4: Acetyl-CoA + Malonyl-[acyl-carrier protein] => Acetoacetyl-[acp]. Acetyl-CoA + Malonyl-[acyl-carrier protein] <=> Acetoacetyl-[acp] + CoA + CO2 (R10707, EC 2.3.1.180). Catalysed by 3-oxoacyl-[acyl-carrier-protein] synthase III: BSn5_16965, BSn5_17575.

Further reactions
- Hexadecanoic acid => Palmitoyl-CoA. ATP + Hexadecanoic acid + CoA <=> AMP + Palmitoyl-CoA + Diphosphate (R01280, EC 6.2.1.3). Catalysed by long-chain-fatty-acid---CoA ligase: BSn5_05105, BSn5_17015.
- Acyl-[acyl-carrier protein] + Malonyl-[acyl-carrier protein] => 3-Oxoacyl-[acyl-carrier protein]. Acyl-[acyl-carrier protein] + Malonyl-[acyl-carrier protein] <=> 3-Oxoacyl-[acyl-carrier protein] + CO2 + Acyl-carrier protein (R02768, EC 2.3.1.179). Catalysed by 3-oxoacyl-[acyl-carrier-protein] synthase II: BSn5_17580.
- 3-Oxoacyl-[acyl-carrier protein] <=> (3R)-3-Hydroxyacyl-[acyl-carrier protein]. (3R)-3-Hydroxyacyl-[acyl-carrier protein] + NADP+ <=> 3-Oxoacyl-[acyl-carrier protein] + NADPH + H+ (R02767, EC 1.1.1.100). Catalysed by 3-oxoacyl-[acyl-carrier protein] reductase: BSn5_04075, fabG, BSn5_07360, BSn5_07715, BSn5_17940, BSn5_20065.
- (3R)-3-Hydroxyacyl-[acyl-carrier protein] <=> trans-2,3-Dehydroacyl-[acyl-carrier protein]. (3R)-3-Hydroxyacyl-[acyl-carrier protein] <=> trans-2,3-Dehydroacyl-[acyl-carrier protein] + H2O (R10208, EC 4.2.1.59). Catalysed by 3-hydroxyacyl-[acyl-carrier-protein] dehydratase: fabZ.
- trans-2,3-Dehydroacyl-[acyl-carrier protein] <=> Acyl-[acyl-carrier protein]. Acyl-[acyl-carrier protein] + NAD+ <=> trans-2,3-Dehydroacyl-[acyl-carrier protein] + NADH + H+ (R01403, EC 1.3.1.9). Catalysed by enoyl-[acyl-carrier protein] reductase I: BSn5_17775.
- trans-2,3-Dehydroacyl-[acyl-carrier protein] <=> Acyl-[acyl-carrier protein]. Acyl-[acyl-carrier protein] + NADP+ <=> trans-2,3-Dehydroacyl-[acyl-carrier protein] + NADPH + H+ (R01404, EC 1.3.1.10, 1.3.1.104). Catalysed by enoyl-[acyl-carrier protein] reductase I: BSn5_17775; enoyl-[acyl-carrier protein] reductase III: BSn5_16190.
- Hexadecanoyl-[acp] + Malonyl-[acyl-carrier protein] => 3-Oxostearoyl-[acp]. Hexadecanoyl-[acp] + Malonyl-[acyl-carrier protein] <=> 3-Oxostearoyl-[acp] + Acyl-carrier protein + CO2 (R07762, EC 2.3.1.179). Catalysed by 3-oxoacyl-[acyl-carrier-protein] synthase II: BSn5_17580.
- 3-Oxostearoyl-[acp] <=> (3R)-3-Hydroxyoctadecanoyl-[acyl-carrier protein]. 3-Oxostearoyl-[acp] + NADPH + H+ <=> (3R)-3-Hydroxyoctadecanoyl-[acyl-carrier protein] + NADP+ (R07763, EC 1.1.1.100). Catalysed by 3-oxoacyl-[acyl-carrier protein] reductase: BSn5_04075, fabG, BSn5_07360, BSn5_07715, BSn5_17940, BSn5_20065.
- (3R)-3-Hydroxyoctadecanoyl-[acyl-carrier protein] <=> (2E)-Octadecenoyl-[acp]. (3R)-3-Hydroxyoctadecanoyl-[acyl-carrier protein] <=> (2E)-Octadecenoyl-[acp] + H2O (R07764, EC 2.3.1.-, 4.2.1.-). Catalysed by 3-hydroxyacyl-[acyl-carrier-protein] dehydratase: fabZ.
- (2E)-Octadecenoyl-[acp] <=> Octadecanoyl-[acyl-carrier protein]. (2E)-Octadecenoyl-[acp] + NADH + H+ <=> Octadecanoyl-[acyl-carrier protein] + NAD+ (R07765, EC 1.3.1.9). Catalysed by enoyl-[acyl-carrier protein] reductase I: BSn5_17775.
- Long-chain fatty acid => Long-chain acyl-CoA. ATP + Long-chain fatty acid + CoA <=> AMP + Diphosphate + Long-chain acyl-CoA (R00390, EC 6.2.1.3). Catalysed by long-chain-fatty-acid---CoA ligase: BSn5_05105, BSn5_17015.

Modules complete in this genome
- beta-Oxidation, acyl-CoA synthesis (M00086)
- Fatty acid biosynthesis, elongation (M00083)
